AGORA2 Bacteroides fragilis CL05T12C13, a genome-scale metabolic model of Bacteroides fragilis CL05T12C13: subsystems with one or two reactions

1. 2-Dehydro-3-deoxy-L-arabinonate hydro-lyase, EC 4.2.1.43
   2-Dehydro-3-deoxy-L-pentonate -> 2,5-Dioxopentanoate + H2O  (cytosol)
   Genes: WP_005786803.1 or HMPREF1080_RS12385
2. galactarate dehydratase, EC 4.2.1.42
   D-Galactarate -> 5-Dehydro-4-deoxy-D-glucarate + H2O  (cytosol)
   Genes: WP_005790599.1 or HMPREF1080_RS07280
Subsystem: Ascorbate and aldarate metabolism

1. acetyl-CoA:pseudotropine O-acetyltransferase
   Acetyl-CoA + Pseudotropine <-> Acetylpseudotropine + CoA  (cytosol)
   Genes: HMPREF1080_RS04355 or WP_005791349.1
2. acyl-CoA:pseudotropine O-acyltransferase
   Acyl coenzyme A + Pseudotropine <-> CoA + H+ + O-Acylpseudotropine  (cytosol)
   Genes: WP_005791349.1 or HMPREF1080_RS04355
Subsystem: Tropane, piperidine and pyridine alkaloid biosynthesis

1. acetoin dehydrogenase complex, EC 2.3.1.190
   (R)-Acetoin + CoA + NAD+ <-> Acetaldehyde + Acetyl-CoA + H+ + NADH  (cytosol)
   Genes: HMPREF1080_RS13745 and HMPREF1080_RS13740 and HMPREF1080_RS13740 and HMPREF1080_RS13755
2. Butyrate kinase, reversible, EC 2.7.2.7
   ATP + Butyrate <-> ADP + Butanoyl phosphate  (cytosol)
   Genes: HMPREF1080_RS04360 or WP_005804028.1
Subsystem: Butanoate metabolism

1. 2 aminoethylphosphonate pyruvate transaminase, EC 2.6.1.37
   (2-Aminoethyl)phosphonate + Pyruvate -> L-alanine + Phosphonoacetaldehyde  (cytosol)
   Genes: HMPREF1080_RS07365
Subsystem: Phosphonate and phosphinate metabolism

1. Acyl-CoA:1-O-alk-1-enyl-glycero-3-phosphocholine 2-O-acyltransferase
   Acyl coenzyme A + 1-Alkenylglycerophosphocholine <-> Choline plasmalogen + CoA + H+  (cytosol)
   Genes: WP_005788771.1
Subsystem: Ether lipid metabolism

1. Beta-D-Glucosyl-2-Coumarinate Glucohydrolase, EC 3.2.1.21
   cis-beta-D-Glucosyl-2-hydroxycinnamate + H2O -> cis-2-coumarate + D-glucose + H+  (cytosol)
   Genes: HMPREF1080_RS13240 or WP_005800566.1
Subsystem: Stilbene, coumarine and lignin synthesis

1. biuret amidohydrolase
   Biuret + H2O <-> Allophanate + Ammonium  (cytosol)
   Genes: WP_005786565.1 or HMPREF1080_RS13485
2. Biuret amidohydrolase
   Biuret + H2O + H+ <-> CO2 + Ammonium + Urea  (cytosol)
   Genes: HMPREF1080_RS13485 or WP_005786565.1
Subsystem: Atrazine degradation

1. Benzamide diffusion extracellular to periplasm
   Benzamide [extracellular space] <-> Benzamide [periplasm]
Subsystem: Transport, extracellular

1. (3S)-citryl-CoA oxaloacetate-lyase (acetyl-CoA-forming)
   (3S)-Citryl-CoA <-> Acetyl-CoA + H+ + Oxaloacetate  (cytosol)
   Genes: WP_005800611.1 or HMPREF1080_RS05920
Subsystem: C5-branched dibasic acid metabolism

1. Caffeate carboxy-lyase
   trans-caffeate + H+ <-> 3,4-Dihydroxystyrene + CO2  (cytosol)
   Genes: WP_032496705.1
Subsystem: Caffeine metabolism

1. 4-Carboxymethyl-4-methylbut-2-en-1,4-olide methylmutase
   4-Methylmuconolactone <-> 3-Methylmuconolactone  (cytosol)
   Genes: WP_005797496.1
Subsystem: Toluene degradation

1. dTDP-3-dimethylamino-3,4,6-trideoxy-alpha-D-glucopyranose:10-deoxymethynolide 3-dimethylamino-4,6-dideoxy-alpha-D-glucosyltransferase
   10-Deoxymethynolide + dTDP-D-desosamine <-> 10-Deoxymethymycin + dTDP + H+  (cytosol)
   Genes: WP_005801339.1
2. dTDP-3-dimethylamino-3,4,6-trideoxy-alpha-D-glucopyranose:narbonolide 3-dimethylamino-4,6-dideoxy-alpha-D-glucosyltransferase
   dTDP-D-desosamine + Narbonolide <-> dTDP + H+ + Narbomycin  (cytosol)
   Genes: WP_005801339.1
Subsystem: Biosynthesis of 12-, 14- and 16-membered macrolides

1. 2, 3-Dioxo-L-Gulonate Decarboxylase (L-Lyxonate-Forming), EC 4.1.1.-
   (4R,5S)-4,5,6-trihydroxy-2,3-dioxohexanoate + H2O -> CO2 + L-lyxonate  (cytosol)
   Genes: WP_032496705.1
2. 2, 3-Dioxo-L-Gulonate Decarboxylase (L-Xylonate-Forming), EC 4.1.1.-
   (4R,5S)-4,5,6-trihydroxy-2,3-dioxohexanoate + H2O -> CO2 + L-xylonate  (cytosol)
   Genes: WP_032496705.1
Subsystem: Vitamin C metabolism

1. B-galactosidase (Lactulose)
   H2O + Lactulose -> D-Fructose + D-Galactose  (cytosol)
   Genes: 997881.3.378_12.peg or 997881.3.4544_15.peg or 997881.3.600_12.peg or 997881.3.85_12.peg
Subsystem: Heparan sulfate degradation

1. Glutamyl-tRNA synthetase, EC 6.1.1.17
   ATP + L-glutamate + tRNA (Glu) -> AMP + L-Glutamyl-tRNA(Glu) + Diphosphate  (cytosol)
   Genes: HMPREF1080_RS04735
Subsystem: tRNA Charging

1. GTP Cyclohydrolase I, EC 3.5.4.16
   GTP + H2O -> 7,8-dihydroneopterin 3-triphosphate(4-) + Formate + H+  (cytosol)
   Genes: 997881.3.3911_1.peg
Subsystem: Tetrahydrobiopterin metabolism

1. NADH:hydroxylamine oxidoreductase
   H2O + NAD+ + Ammonium <-> 2 H+ + Hydroxylamine + NADH  (cytosol)
   Genes: WP_017142096.1 or HMPREF1080_RS05510
Subsystem: Nitrogen metabolism

1. Beta-Galactosidase, EC 3.2.1.23
   gibberellin A1(1-) + H2O -> GA2 + D-Galactose  (cytosol)
   Genes: WP_005802154.1 or WP_005801437.1 or WP_005800556.1 or HMPREF1080_RS19685 or HMPREF1080_RS19705 or HMPREF1080_RS17500 or WP_005801684.1 or HMPREF1080_RS00605 or WP_005800626.1 or HMPREF1080_RS20840 or HMPREF1080_RS13215 or HMPREF1080_RS17090 or WP_005802743.1 or HMPREF1080_RS12065 or WP_005802858.1 or HMPREF1080_RS19495 or HMPREF1080_RS09750 or WP_005800624.1 or HMPREF1080_RS10385 or HMPREF1080_RS17995 or WP_005800415.1 or HMPREF1080_RS18455 or WP_005801284.1 or HMPREF1080_RS13585 or HMPREF1080_RS20255 or HMPREF1080_RS17070 or WP_005784059.1 or HMPREF1080_RS13545 or HMPREF1080_RS03225 or HMPREF1080_RS13200 or HMPREF1080_RS18450 or WP_032528284.1 or WP_005799121.1 or WP_005801518.1 or WP_005802026.1 or WP_005800559.1 or WP_005801278.1 or WP_005801930.1
Subsystem: Glycosphingolipid metabolism

1. Glutathione Peroxidase, EC 1.11.1.9
   5(S)-HPETE(1-) + 2 Reduced glutathione -> 5(S)-HETE + Oxidized glutathione + H2O  (cytosol)
   Genes: WP_005802164.1
Subsystem: Arachidonic acid metabolism

1. Propanoyl Coenzyme A C-Acyltransferase cytosolic
   3a,7a-Dihydroxy-5b-24-oxocholestanoyl-CoA + CoA -> chenodeoxycholoyl coenzyme a + Propanoyl-CoA  (cytosol)
   Genes: WP_017142035.1 or HMPREF1080_RS04515 or HMPREF1080_RS08265
2. Alcohol Dehydrogenase Bile Acid Biosynthesis
   NAD+ + 5beta-cholestane-3alpha,7alpha,26-triol <-> H+ + NADH + 3alpha,7alpha-dihydroxy-5beta-cholestan-26-al  (cytosol)
   Genes: WP_005788268.1 or HMPREF1080_RS14820 or HMPREF1080_RS14825 or WP_005800851.1
Subsystem: Bile acid synthesis

1. isochorismatase, EC 3.3.2.1
   H2O + Isochorismate -> 2,3-Dihydro-2,3-dihydroxybenzoate + Pyruvate  (cytosol)
   Genes: WP_005797789.1 or HMPREF1080_RS08070
Subsystem: Biosynthesis of siderophore group nonribosomal peptides

1. 3-Sulfoalanine Carboxy-Lyase, EC 4.1.1.15, 4.1.1.29
   L-cysteate(1-) + H+ -> CO2 + Taurine  (cytosol)
   Genes: WP_005783873.1
2. L-arginine:taurine amidinotransferase
   L-arginine + Taurine <-> Ornithine + Taurocyamine  (cytosol)
   Genes: HMPREF1080_RS09740 or WP_005802861.1
Subsystem: Taurine and hypotaurine metabolism

1. [Protein]-L-serine epimerase
   Protein serine <-> [Protein]-D-serine  (cytosol)
   Genes: WP_005801598.1 or HMPREF1080_RS18990
2. ATP:protein-L-histidine N(pi)-phosphotransferase
   ATP + Protein histidine -> ADP + H+ + Protein N-pros-phosphohistidine  (cytosol)
   Genes: HMPREF1080_RS19090 or WP_005784326.1
Subsystem: Histone phosphorylation

1. cis-2-Methyl-5-isopropylhexa-2,5-dienal dehydrogenase
   cis-2-Methyl-5-isopropylhexa-2,5-dienal + H2O + NAD+ <-> cis-2-Methyl-5-isopropylhexa-2,5-dienoic acid + 2 H+ + NADH  (cytosol)
   Genes: HMPREF1080_RS19265 or WP_005784257.1
2. trans-2-Methyl-5-isopropylhexa-2,5-dienal dehydrogenase
   H2O + NAD+ + trans-2-Methyl-5-isopropylhexa-2,5-dienal <-> 2 H+ + NADH + trans-2-Methyl-5-isopropylhexa-2,5-dienoic acid  (cytosol)
   Genes: WP_005784257.1 or HMPREF1080_RS19265
Subsystem: Limonene and pinene degradation

1. N-Methyl-2-oxoglutaramate methylamidohydrolase
   H2O + N-Methyl-2-oxoglutaramate <-> 2-Oxoglutarate + methylammonium  (cytosol)
   Genes: WP_005794868.1 or WP_005801647.1
Subsystem: Primary amine metabolism

1. 3-oxopropanoate synthase, EC 4.1.1.-
   Acetaldehyde + CO2 -> H+ + 3-oxopropanoate  (cytosol)
   Genes: WP_032496705.1
Subsystem: Chloroalkane and chloroalkene degradation

1. Sialidase, Cytosol (Neu2)
   GT1b + H2O -> N-acetylneuraminate + GD1b  (cytosol)
   Genes: HMPREF1080_RS17050 or HMPREF1080_RS17525 or HMPREF1080_RS08905 or WP_005801859.1 or HMPREF1080_RS02900 or WP_005801275.1 or WP_014298277.1 or HMPREF1080_RS08930 or HMPREF1080_RS17485 or HMPREF1080_RS19715
Subsystem: O-glycan degradation

1. Oxalate:CoA ligase (AMP-forming), EC 6.2.1.8
   ATP + CoA + H+ + oxalate(2-) <-> AMP + oxalyl-CoA + Diphosphate  (cytosol)
   Genes: HMPREF1080_RS06610
Subsystem: Oxalate metabolism

1. phosphonoacetaldehyde hydrolase, EC 3.11.1.1
   H2O + Phosphonoacetaldehyde -> Acetaldehyde + phosphate  (cytosol)
   Genes: WP_005802382.1 or HMPREF1080_RS07360
Subsystem: Aminophosphonate metabolism

1. Inorganic Diphosphatase, EC 3.6.1.1
   H2O + Diphosphate -> H+ + 2 phosphate  (cytosol)
   Genes: HMPREF1080_RS16700
Subsystem: Oxidative phosphorylation

1. protoporphyrin hydrolase, EC 1.3.3.4
   3 O2 + 2 Protoporphyrinogen IX -> 6 H2O + 2 Protoporphyrin  (cytosol)
   Genes: HMPREF1080_RS11940
Subsystem: Heme synthesis

1. RE1944, EC 2.3.1.65
   ATP + Lipoate <-> lipoyl-AMP(1-) + Diphosphate  (cytosol)
   Genes: HMPREF1080_RS13750
Subsystem: Lipoate metabolism

1. (R)-reticuline:NADP+ oxidoreductase
   1,2-Dehydroreticulinium + NADPH <-> NADP+ + (R)-Reticuline  (cytosol)
   Genes: WP_005803433.1
2. S-Adenosyl-L-methionine:unsaturated-phospholipid methyltransferase
   S-Adenosyl-L-methionine + Phospholipid olefinic fatty acid <-> S-Adenosyl-L-homocysteine + H+ + Phospholipid methylene fatty acid  (cytosol)
   Genes: HMPREF1080_RS17150 or WP_005785152.1
Subsystem: Isoquinoline alkaloid biosynthesis

1. Sedoheptulose 1,7-bisphosphate 1-phosphohydrolase
   H2O + Sedoheptulose 1,7-bisphosphate -> phosphate + Sedoheptulose 7-phosphate  (cytosol)
   Genes: WP_005800673.1 or HMPREF1080_RS09465 or WP_005795989.1
Subsystem: Carbon fixation in photosynthetic organisms

1. Se-Adenosylselenohomocysteine Hydrolase, EC 3.3.1.1
   H2O + Se-Adenosylselenohomocysteine -> Adenosine + Selenohomocysteine  (cytosol)
   Genes: WP_005797789.1 or HMPREF1080_RS08070
Subsystem: Selenoamino acid metabolism

1. D-threo-2,4-diaminopentanoate:NAD+ oxidoreductase (deaminating)
   2,4-Diaminopentanoate + H2O + NAD+ <-> 2-Amino-4-oxopentanoate + H+ + NADH + Ammonium  (cytosol)
   Genes: WP_005790557.1
2. D-threo-2,4-diaminopentanoate:NADP+ oxidoreductase(phosphorylating)
   2,4-Diaminopentanoate + H2O + NADP+ <-> 2-Amino-4-oxopentanoate + H+ + NADPH + Ammonium  (cytosol)
   Genes: WP_005790557.1
Subsystem: D-Arginine and D-ornithine metabolism